Naphthalene degradation in Acinetobacter baumannii AB 2008 15 69
Subsystem of AGORA2 Acinetobacter baumannii AB 2008 15 69, a genome-scale metabolic model of Acinetobacter baumannii AB 2008 15 69, version 2.01. It holds 4 reactions and 5 genes.

- 4-Hydroxymethylsalicylate + 2 H+ + NADH + O2 -> 4-Hydroxymethylcatechol + CO2 + H2O + NAD+ in the cytosol. salicylate,NADH:oxygen oxidoreductase (EC 1.14.13.1), encoded by B754_RS0112195 or B754_RS0110790 or B754_RS0112200 or B754_RS0106265. MetaNetX MNXR74932.
- 2 H+ + m-Cresotic acid + NADH + O2 -> 4-Methylcatechol + CO2 + H2O + NAD+ in the cytosol. salicylate,NADH:oxygen oxidoreductase (EC 1.14.13.1), encoded by B754_RS0112195 or B754_RS0110790 or B754_RS0112200 or B754_RS0106265. MetaNetX MNXR60327.
- Naphthyl-2-methyl-succinic acid + Succinyl-CoA <-> Naphthyl-2-methyl-succinyl-CoA + Succinate in the cytosol. Acetyl-CoA:acetoacetyl-CoA transferase, alpha subunit (EC 2.8.3.8) (EC 2.8.3.-), encoded by unknown gene and B754_RS0101360. MetaNetX MNXR74912.
- 3-Methylsalicylate + 2 H+ + NADH + O2 -> 3-Methylcatechol + CO2 + H2O + NAD+ in the cytosol. salicylate,NADH:oxygen oxidoreductase (EC 1.14.13.1), encoded by B754_RS0112195 or B754_RS0106265 or B754_RS0112200 or B754_RS0110790. MetaNetX MNXR60320.